One subsystem of Roseibacterium-elongatum (paromita98/RECONSTRUCTION-OF-GENOME-SCALE-METABOLIC-MODEL), a genome-scale metabolic model of Roseicyclus elongatus: 4 reactions and 10 genes.

reaction | equation | compartment | EC | gene rule | PMID
Choline:(PQQ) 1-oxidoreductase | Choline + Pyrroloquinoline-quinone -> Betaine aldehyde + PQQH2 | cytosol | 1.1.99.1 | NZ_CP004372_1_107631_106252 or NZ_CP004372_1_1425931_1427523 or NZ_CP004372_1_2197065_2195413 | -
p-cumic alcohol:NAD+ oxidoreductase | H2O + Betaine aldehyde + NAD -> 2 H+ + NADH + BET | cytosol | 1.2.1.8 | NZ_CP004372_1_107631_106252 or NZ_CP004372_1_1262262_1260847 or NZ_CP004372_1_1425931_1427523 or NZ_CP004372_1_1632611_1631493 or NZ_CP004372_1_2197065_2195413 or NZ_CP004372_1_2198510_2197071 or NZ_CP004372_1_2980606_2982090 or NZ_CP004372_1_3537424_3536006 or NZ_CP004372_1_561563_560139 or NZ_CP004372_1_776110_774680 | -
p-Cumic alcohol:NADP+ oxidoreductase | H2O + Betaine aldehyde + NADP <-> 2 H+ + NADPH + BET | cytosol | 1.2.1.8 | NZ_CP004372_1_107631_106252 or NZ_CP004372_1_1262262_1260847 or NZ_CP004372_1_1425931_1427523 or NZ_CP004372_1_1632611_1631493 or NZ_CP004372_1_2197065_2195413 or NZ_CP004372_1_2198510_2197071 or NZ_CP004372_1_2980606_2982090 or NZ_CP004372_1_3537424_3536006 or NZ_CP004372_1_561563_560139 or NZ_CP004372_1_776110_774680 | -
Choline 1-oxidoreductase | H2O + Betaine aldehyde + Pyrroloquinoline-quinone -> H+ + BET + PQQH2 | cytosol | 1.1.99.1 | NZ_CP004372_1_107631_106252 or NZ_CP004372_1_1425931_1427523 or NZ_CP004372_1_2197065_2195413 | -

Subsystem: glycine betaine biosynthesis I (Gram-negative bacteria)